Selenocompound metabolism - Escherichia coli KO11FL
KEGG pathway ekf00450
Organism: Escherichia coli KO11FL (Prokaryotes > Bacteria > Enterobacteria > Escherichia)
Projected from a reference pathway through KEGG orthologs, so not all of it need apply to this organism.
Class: Metabolism > Metabolism of other amino acids

[Reactions]
* L-Selenocysteine => L-Alanine + Hydrogen selenide. L-Selenocysteine + Reduced acceptor <=> Hydrogen selenide + L-Alanine + Acceptor (R03599, EC 4.4.1.16). Catalysed by cysteine desulfurase / selenocysteine lyase: sufS (KO11_14345).
* Hydrogen selenide => Selenophosphoric acid. ATP + Hydrogen selenide + H2O <=> AMP + Selenophosphoric acid + Orthophosphate (R03595, EC 2.7.9.3). Catalysed by selenide, water dikinase: selD (KO11_13910).
* L-Seryl-tRNA(Sec) + Selenophosphoric acid => L-Selenocysteinyl-tRNA(Sec). L-Seryl-tRNA(Sec) + Selenophosphoric acid <=> L-Selenocysteinyl-tRNA(Sec) + Orthophosphate (R08219, EC 2.9.1.1). Catalysed by L-seryl-tRNA(Ser) seleniumtransferase: selA (KO11_04755).
* Selenate => Adenylyl selenate. ATP + Selenate <=> Diphosphate + Adenylyl selenate (R04929, EC 2.7.7.4). Catalysed by sulfate adenylyltransferase subunit 1: cysN (KO11_09220); sulfate adenylyltransferase subunit 2: cysD (KO11_09215).
* L-Selenocysteine => L-Selenocystathionine. O-Phosphorylhomoserine + L-Selenocysteine <=> L-Selenocystathionine + Orthophosphate (R04944, EC 2.5.1.48). Catalysed by cystathionine gamma-synthase: metB (KO11_02635).
* L-Selenocystathionine => Selenohomocysteine. L-Selenocystathionine + H2O <=> Selenohomocysteine + Ammonia + Pyruvate (R04941, EC 4.4.1.13). Catalysed by cysteine-S-conjugate beta-lyase: metC (KO11_07645); cysteine-S-conjugate beta-lyase: malY (KO11_14640).
* Selenohomocysteine => L-Selenomethionine. Selenohomocysteine + 5-Methyltetrahydropteroyltri-L-glutamate <=> L-Selenomethionine + Tetrahydropteroyltri-L-glutamate (R09365, EC 2.1.1.13, 2.1.1.14). Catalysed by 5-methyltetrahydrofolate--homocysteine methyltransferase: metH (KO11_02300); 5-methyltetrahydropteroyltriglutamate--homocysteine methyltransferase: metE (KO11_04160).
* L-Selenomethionine => Selenomethionyl-tRNA(Met). ATP + L-Selenomethionine + tRNA(Met) <=> AMP + Diphosphate + Selenomethionyl-tRNA(Met) (R04773, EC 6.1.1.10). Catalysed by methionyl-tRNA synthetase: metG (KO11_12050).
* L-Selenocysteine => L-Selenocystathionine. O-Succinyl-L-homoserine + L-Selenocysteine <=> L-Selenocystathionine + Succinate (R04946, EC 2.5.1.48). Catalysed by cystathionine gamma-synthase: metB.
* Selenate => Selenite. Selenite + H2O + Ferricytochrome c <=> Selenate + Ferrocytochrome c (R07229, EC 1.97.1.9). Catalysed by Tat-targeted selenate reductase subunit YnfE: ynfE (KO11_14820); Tat-targeted selenate reductase subunit YnfF: ynfF (KO11_14815); putative selenate reductase: ygfK (KO11_08375); putative selenate reductase molybdopterin-binding subunit: xdhD (KO11_08360); putative selenate reductase FAD-binding subunit: ygfM (KO11_08365).
* Selenite => Hydrogen selenide. Hydrogen selenide + 3 NADP+ + 3 H2O <=> Selenite + 3 NADPH + 5 H+ (R03596, EC 1.8.1.9). Catalysed by thioredoxin reductase (NADPH): trxB (KO11_19075).
* Methylselenic acid => Methaneselenol. 2 NADPH + 2 H+ + Methylselenic acid <=> 2 NADP+ + 2 H2O + Methaneselenol (R09372, EC 1.8.1.9). Catalysed by thioredoxin reductase (NADPH): trxB.
